One subsystem of B2M13 (sirno/niche_expansion_data), a genome-scale metabolic model of an organism or community that the file does not name: 3 reactions and 7 genes.
The model file names no subsystems; reactions are grouped by the subsystem or pathway that their identifiers have in BiGG, VMH, KEGG or MetaCyc, so a group may be only a fragment of its pathway.

reaction | equation | compartment | EC | gene rule | PMID
HPA permease | H+ [periplasm] + 3 Hydroxyphenylacetic acid [periplasm] => H+ [cytosol] + 3 Hydroxyphenylacetic acid [cytosol] | several | - | SEED_fig_6666666_289157_peg_2707 | -
HPA monooxygenase | H+ + NADH + O2 + 3 Hydroxyphenylacetic acid => H2O + NAD+ + 3-4-Dihydroxyphenylacetate | cytosol | 1.14.14.9 | SEED_fig_6666666_289157_peg_2588 or (SEED_fig_6666666_289157_peg_2895 and SEED_fig_6666666_289157_peg_472) | -
Phenylacetic acid transport via outer membrane porin | Phenylacetic acid [extracellular space] <=> Phenylacetic acid [periplasm] | several | - | SEED_fig_6666666_289157_peg_1143 or SEED_fig_6666666_289157_peg_1440 or SEED_fig_6666666_289157_peg_2116 | -

Subsystem: Aromatic Acid Breakdown